TCA cycle in an organism or community that the file does not name
Subsystem of SRR9206367.asm1 (Gibbons-Lab/2021_microbiome_course_data), a genome-scale metabolic model of an organism or community that the file does not name. It holds 3 reactions and 5 genes.
The model file names no subsystems; reactions are grouped by the subsystem or pathway that their identifiers have in BiGG, VMH, KEGG or MetaCyc, so a group may be only a fragment of its pathway.

reaction | equation | compartment | EC | gene rule | PMID
OOR3r: 2-oxoglutarate synthase (rev) | 2-Oxoglutarate + CoA + Oxidized ferredoxin => H+ + CO2 + Reduced ferredoxin + Succinyl-CoA | cytosol | 1.2.7.3 | k141_27_260 and k141_27_261 | -
PC: Pyruvate carboxylase | ATP + Bicarbonate + Pyruvate => ADP + H+ + Oxaloacetate + Phosphate | cytosol | 6.4.1.1 | k141_27_39 | -
PDHcr: Pyruvate dehydrogenase (dihydrolipoamide dehydrogenase) reversible | Dihydrolipoamide + NAD+ => H+ + Lipoamide + NADH | cytosol | 1.8.1.4 | k141_23_171 or k141_25_129 | -

Genes: k141_27_260, k141_27_261, k141_27_39, k141_23_171, k141_25_129